# Glycerophospholipid metabolism - Dehalococcoides mccartyi GT
KEGG pathway deg00564
Organism: Dehalococcoides mccartyi GT (Prokaryotes > Bacteria > Chloroflexota > Dehalococcoides)
The steps and any description are KEGG's general ones. This genome's genes are matched to them by orthology.
Class: Metabolism > Lipid metabolism

Reactions:
Phosphatidate => CDP-diacylglycerol. CTP + Phosphatidate <=> Diphosphate + CDP-diacylglycerol (R01799, EC 2.7.7.41). Catalysed by phosphatidate cytidylyltransferase: DehalGT_0316.
sn-Glycerol 3-phosphate <=> Glycerone phosphate. sn-Glycerol 3-phosphate + NAD+ <=> Glycerone phosphate + NADH + H+ (R00842, EC 1.1.1.94). Catalysed by glycerol-3-phosphate dehydrogenase (NAD(P)+): DehalGT_1115.
sn-Glycerol 3-phosphate <=> Glycerone phosphate. sn-Glycerol 3-phosphate + NADP+ <=> Glycerone phosphate + NADPH + H+ (R00844, EC 1.1.1.94). Catalysed by glycerol-3-phosphate dehydrogenase (NAD(P)+): DehalGT_1115.
sn-Glycerol 3-phosphate => 1-Acyl-sn-glycerol 3-phosphate. Acyl phosphate + sn-Glycerol 3-phosphate <=> 1-Acyl-sn-glycerol 3-phosphate + Orthophosphate (R12241, EC 2.3.1.275). Catalysed by acyl phosphate:glycerol-3-phosphate acyltransferase: DehalGT_0008, DehalGT_0809, DehalGT_1114, DehalGT_1405.
